One subsystem of Lactobacillus acetotolerans strain UBA5511 (Tjmoutinho/Lactobacillus), a genome-scale metabolic model of Lactobacillus acetotolerans: 15 reactions and 19 genes.
The model file names no subsystems; reactions are grouped by the subsystem or pathway that their identifiers have in BiGG, VMH, KEGG or MetaCyc, so a group may be only a fragment of its pathway.

reaction | equation | compartment | EC | gene rule | PMID
ITP:oxaloacetate carboxy-lyase (adding ITP; phosphoenolpyruvate-forming) | Oxaloacetate + ITP <=> CO2 + Phosphoenolpyruvate + IDP | cytosol | 4.1.1.32 | 1600_._23_._peg_._554 | -
ATP:pyruvate 2-O-phosphotransferase | ATP + Pyruvate <=> ADP + Phosphoenolpyruvate + H+ | cytosol | 2.7.1.40 | 1600_._23_._peg_._537 | -
2-phospho-D-glycerate hydro-lyase (phosphoenolpyruvate-forming) | 2-Phospho-D-glycerate <=> H2O + Phosphoenolpyruvate | cytosol | 4.2.1.11 | 1600_._23_._peg_._774 or 1600_._23_._peg_._903 | -
Salicin 6-phosphate glucohydrolase | H2O + Salicin-6P => beta-D-Glucose 6-phosphate + Saligenin | cytosol | 3.2.1.86 | (1600_._23_._peg_._1019 or 1600_._23_._peg_._1060 or 1600_._23_._peg_._556 or 1600_._23_._peg_._564 or 1600_._23_._peg_._746 or 1600_._23_._peg_._837) or (1600_._23_._peg_._1019 or 1600_._23_._peg_._1060 or 1600_._23_._peg_._556 or 1600_._23_._peg_._564 or 1600_._23_._peg_._746 or 1600_._23_._peg_._837) | -
beta-D-Glucose 6-phosphate ketol-isomerase | beta-D-Glucose 6-phosphate <=> D-fructose-6-phosphate | cytosol | 5.3.1.9 | 1600_._23_._peg_._1087 | -
alpha-D-Glucose 6-phosphate ketol-isomerase | D-glucose-6-phosphate <=> beta-D-Glucose 6-phosphate | cytosol | 5.1.3.15, 5.3.1.9 | 1600_._23_._peg_._1087 | -
D-Glyceraldehyde-3-phosphate:NAD+ oxidoreductase(phosphorylating) | NAD + Phosphate + Glyceraldehyde3-phosphate <=> NADH + H+ + 1,3-Bisphospho-D-glycerate | cytosol | 1.2.1.12, 1.2.1.59 | 1600_._23_._peg_._8 | -
ATP:3-phospho-D-glycerate 1-phosphotransferase | ATP + 3-Phosphoglycerate <=> ADP + 1,3-Bisphospho-D-glycerate | cytosol | 2.7.2.3 | 1600_._23_._peg_._9 | -
GTP:oxaloacetate carboxy-lyase (adding GTP;phosphoenolpyruvate-forming) | Oxaloacetate + GTP => CO2 + GDP + Phosphoenolpyruvate | cytosol | 4.1.1.32 | 1600_._23_._peg_._554 | -
(S)-Lactate:NAD+ oxidoreductase | NAD + L-Lactate <=> NADH + Pyruvate + H+ | cytosol | 1.1.1.27 | (1600_._23_._peg_._1047 or 1600_._23_._peg_._729) or (1600_._23_._peg_._1047 or 1600_._23_._peg_._729) | -
D-glyceraldehyde-3-phosphate aldose-ketose-isomerase | Glyceraldehyde3-phosphate <=> Glycerone-phosphate | cytosol | 5.3.1.1 | 1600_._23_._peg_._10 | -
Arbutin 6-phosphate glucohydrolase | H2O + Arbutin-6P => Quinol + beta-D-Glucose 6-phosphate | cytosol | 3.2.1.86 | (1600_._23_._peg_._1019 or 1600_._23_._peg_._1060 or 1600_._23_._peg_._556 or 1600_._23_._peg_._564 or 1600_._23_._peg_._746 or 1600_._23_._peg_._837) or (1600_._23_._peg_._1019 or 1600_._23_._peg_._1060 or 1600_._23_._peg_._556 or 1600_._23_._peg_._564 or 1600_._23_._peg_._746 or 1600_._23_._peg_._837) | -
2-Phospho-D-glycerate 2,3-phosphomutase | 2-Phospho-D-glycerate <=> 3-Phosphoglycerate | cytosol | 5.4.2.1, 5.4.2.11, 5.4.2.12 | 1600_._23_._peg_._1417 or 1600_._23_._peg_._146 | -
Ethanol:NAD+ oxidoreductase | NAD + Ethanol <=> NADH + H+ + Acetaldehyde | cytosol | 1.1.1.1, 1.1.1.71 | 1600_._23_._peg_._841 or 1600_._23_._peg_._841 | -
alpha-D-Glucose 1-phosphate 1,6-phosphomutase | D-glucose-6-phosphate => Glucose-1-phosphate | cytosol | 5.4.2.2, 5.4.2.5 | - | -

Subsystem: Glycolysis / Gluconeogenesis